Transport, ABC system in an organism or community that the file does not name
Subsystem of SRR9206100.asm1 (Gibbons-Lab/2021_microbiome_course_data), a genome-scale metabolic model of an organism or community that the file does not name. It holds 6 reactions and 5 genes.
The model file names no subsystems; reactions are grouped by the subsystem or pathway that their identifiers have in BiGG, VMH, KEGG or MetaCyc, so a group may be only a fragment of its pathway.

1. L Alaninylglutamate  LalaLglu  transport via ABC system  periplasm
   L-alanine-L-glutamate [periplasm] + ATP [cytosol] + H2O [cytosol] -> L-alanine-L-glutamate [cytosol] + ADP [cytosol] + H+ [cytosol] + Phosphate [cytosol]
   Genes: k141_68_15

2. Carnosine transport via ABC system  periplasm
   ATP [cytosol] + L-Carnosine [periplasm] + H2O [cytosol] -> ADP [cytosol] + L-Carnosine [cytosol] + H+ [cytosol] + Phosphate [cytosol]
   Genes: k141_68_15

3. Phenylacetaldehyde transport via ABC system  periplasm
   ATP [cytosol] + H2O [cytosol] + Phenylacetaldehyde [periplasm] -> ADP [cytosol] + H+ [cytosol] + Phenylacetaldehyde [cytosol] + Phosphate [cytosol]
   Genes: k141_42_109

4. Phenyl ethylamine transport via ABC system  periplasm
   ATP [cytosol] + H2O [cytosol] + Phenethylamine [periplasm] -> ADP [cytosol] + H+ [cytosol] + Phenethylamine [cytosol] + Phosphate [cytosol]
   Genes: k141_42_109

5. Siroheme transport via ABC system  periplasm to cytosol
   ATP [cytosol] + H2O [cytosol] + Siroheme [periplasm] -> ADP [cytosol] + H+ [cytosol] + Phosphate [cytosol] + Siroheme [cytosol]
   Genes: k141_110_98

6. Urea transport via ABC system (periplasm)
   ATP [cytosol] + H2O [cytosol] + Urea [periplasm] -> ADP [cytosol] + H+ [cytosol] + Phosphate [cytosol] + Urea [cytosol]
   Genes: k141_66_59 or (k141_42_23 and k141_66_59)